One subsystem of EMBL GEMs Comamonas testosteroni TK102, a genome-scale metabolic model of Comamonas testosteroni TK102: 14 reactions and 3 genes.
The model file names no subsystems; reactions are grouped by the subsystem or pathway that their identifiers have in BiGG, VMH, KEGG or MetaCyc, so a group may be only a fragment of its pathway.

- CoA + C10:0-Medium-chain length Polyhydroxyalkanoate. → (R)-Hydroxydecanoyl-CoA + Medium-chain length Polyhydroxyalkanoate growing. in the cytosol. DPHAPC100, encoded by WP_080731500.1.
- (R)-Hydroxydecanoyl-CoA + Medium-chain length Polyhydroxyalkanoate growing. → CoA + C10:0-Medium-chain length Polyhydroxyalkanoate. in the cytosol. PHAPC100, encoded by WP_043373111.1 or WP_043373922.1.
- (R)-3-Hydroxydodecanoyl-CoA + Medium-chain length Polyhydroxyalkanoate growing. → CoA + C12:0-Medium-chain length Polyhydroxyalkanoate. in the cytosol. PHAPC120, encoded by WP_043373111.1 or WP_043373922.1.
- CoA + C12:0-Medium-chain length Polyhydroxyalkanoate. → (R)-3-Hydroxydodecanoyl-CoA + Medium-chain length Polyhydroxyalkanoate growing. in the cytosol. DPHAPC120, encoded by WP_080731500.1.
- (R)-Hydroxydodecanoyl-5-en-CoA + Medium-chain length Polyhydroxyalkanoate growing. → CoA + C12:1-Medium-chain length Polyhydroxyalkanoate. in the cytosol. PHAPC121, encoded by WP_043373111.1 or WP_043373922.1.
- CoA + C12:1-Medium-chain length Polyhydroxyalkanoate. → (R)-Hydroxydodecanoyl-5-en-CoA + Medium-chain length Polyhydroxyalkanoate growing. in the cytosol. DPHAPC121, encoded by WP_080731500.1.
- (R)-3-hydroxytetradecanoyl-coa + Medium-chain length Polyhydroxyalkanoate growing. → CoA + C14:0-Medium-chain length Polyhydroxyalkanoate. in the cytosol. PHAPC140, encoded by WP_043373111.1 or WP_043373922.1.
- CoA + C14:0-Medium-chain length Polyhydroxyalkanoate. → (R)-3-hydroxytetradecanoyl-coa + Medium-chain length Polyhydroxyalkanoate growing. in the cytosol. DPHAPC140, encoded by WP_080731500.1.
- (R)-3-hydroxy-cis-myristol-7-eoyl-CoA + Medium-chain length Polyhydroxyalkanoate growing. → CoA + C14:1-Medium-chain length Polyhydroxyalkanoate. in the cytosol. PHAPC141, encoded by WP_043373111.1 or WP_043373922.1.
- CoA + C14:1-Medium-chain length Polyhydroxyalkanoate. → (R)-3-hydroxy-cis-myristol-7-eoyl-CoA + Medium-chain length Polyhydroxyalkanoate growing. in the cytosol. DPHAPC141, encoded by WP_080731500.1.
- (R)-Hydroxyhexanoyl-CoA + Medium-chain length Polyhydroxyalkanoate growing. → CoA + C6:0-Medium-chain length Polyhydroxyalkanoate in the cytosol. PHAPC60, encoded by WP_043373111.1 or WP_043373922.1.
- CoA + C6:0-Medium-chain length Polyhydroxyalkanoate → (R)-Hydroxyhexanoyl-CoA + Medium-chain length Polyhydroxyalkanoate growing. in the cytosol. DPHAPC60, encoded by WP_080731500.1.
- (R)-Hydroxyoctanoyl-CoA + Medium-chain length Polyhydroxyalkanoate growing. → CoA + C8:0-Medium-chain length Polyhydroxyalkanoate. in the cytosol. PHAPC80, encoded by WP_043373111.1 or WP_043373922.1.
- CoA + C8:0-Medium-chain length Polyhydroxyalkanoate. → (R)-Hydroxyoctanoyl-CoA + Medium-chain length Polyhydroxyalkanoate growing. in the cytosol. DPHAPC80, encoded by WP_080731500.1.

Subsystem: PHAs Metabolism